Organism: Rattus norvegicus
Category: Metabolite Pathway / Metabolic
Propagated by homology from SMP0015207

Description:
Phosphatidylethanolamines (PE) are a class of phospholipids that incorporate a phosphoric acid headgroup into a diacylglycerol backbone. They are the second most abundant phospholipid in eukaryotic cell membranes, and contrary to phosphatidylcholine, it is concentrated with phosphatidylserine in the cell membrane's inner leaflet. In the visualization, all enzymes that are dark green in colour are membrane-localized. The first pathway synthesizes phosphatidylethanolamine from ethanolamine via the Kennedy pathway. First, the cytosol-localized enzyme choline/ethanolamine kinase catalyzes the conversion of choline into phosphocholine. Second, choline-phosphate cytidylyltransferase, localized to the endoplasmic reticulum membrane, catalyzes the conversion of phosphocholine to CDP-choline. Last, choline/ethanolaminephosphotransferase catalyzes phosphatidylcholine biosynthesis from CDP-choline. It requires either magnesium or manganese ions as cofactors. Phosphatidylethanolamine is also synthesized from phosphatidylserine at the mitochondrial inner membrane by phosphatidylserine decarboxylase. Phosphatidylserine, itself, is synthesized using a base-exchange reaction with phosphatidylcholine. This reaction is catalyzed by phosphatidylserine synthase which is located in the endoplasmic reticulum membrane.

Reactions and transport:
1. PC(18:0/18:1(9Z)) + L-Serine => PS(18:0/18:1(9Z)) + Choline; catalysed by Phosphatidylserine synthase 1 (Ptdss1); EC 2.7.8.-
2. Transport: PS(18:0/18:1(9Z)) [Endoplasmic Reticulum Membrane] => PS(18:0/18:1(9Z)) [Mitochondrial Inner Membrane]
3. PS(18:0/18:1(9Z)) => PE(18:0/18:1(9Z)) + Carbon dioxide; catalysed by Phosphatidylserine decarboxylase proenzyme, mitochondrial (Pisd)
4. Transport: PE(18:0/18:1(9Z)) [Endoplasmic Reticulum Membrane] => PE(18:0/18:1(9Z)) [Mitochondrial Inner Membrane]
5. Ethanolamine + Adenosine triphosphate => Adenosine diphosphate + Hydrogen Ion + O-Phosphoethanolamine; catalysed by Choline/ethanolamine kinase (Chka); EC 2.7.1.82
6. Cytidine triphosphate + O-Phosphoethanolamine => CDP-Ethanolamine + Pyrophosphate; catalysed by Ethanolamine-phosphate cytidylyltransferase (Pcyt2); EC 2.7.7.14
7. DG(18:0/18:1(9Z)/0:0) + CDP-Ethanolamine => Cytidine monophosphate + PE(18:0/18:1(9Z)); catalysed by Cholinephosphotransferase 1 (Chpt1)

Linked pathways:
Phosphatidylcholine Biosynthesis via PC(18:0/18:1(9Z))

Proteins:
Phosphatidylserine decarboxylase proenzyme, mitochondrial (Pisd, D3ZAW2); Phosphatidylserine synthase 1 (Ptdss1, Q5PQL5); Ethanolamine-phosphate cytidylyltransferase (Pcyt2, O88637); Choline kinase alpha (Chka, Q01134); Cholinephosphotransferase 1 (Chpt1, Q66H21)

Metabolites:
Adenosine diphosphate; Adenosine triphosphate; CDP-Ethanolamine; Carbon dioxide; Choline; Cytidine monophosphate; Cytidine triphosphate; DG(18:0/18:1(9Z)/0:0); Ethanolamine; Hydrogen Ion; L-Serine; O-Phosphoethanolamine; PC(18:0/18:1(9Z)); PE(18:0/18:1(9Z)); PS(18:0/18:1(9Z)); Pyrophosphate

References:
PMID 15057822, PMID 15632090, PMID 22673903, PMID 15489334, PMID 6862014, PMID 2618245

Pathway: Phosphatidylethanolamine Biosynthesis PE(18:0/18:1(9Z)) (SMP0087617, PW088636)